FUCDEGRA-NP in an organism or community that the file does not name
Subsystem of bsubtilis (hollowjellyfish0405/GEM-Analysis-gapseq-AlphaGEM-Zebrafish), a genome-scale metabolic model of an organism or community that the file does not name. It holds 4 reactions and 1 gene.

reaction | equation | compartment | EC | gene rule | PMID
rxn01305_c0: 1,2-Ethanediol:NAD+ oxidoreductase | NAD + 1,2-Ethanediol <-> H+ + NADH + Glycolaldehyde | cytosol | 1.1.1.77 | sp_P71017_P71017 | -
rxn01615_c0: Propane-1,2-diol:NAD+ oxidoreductase | NAD + 1,2-Propanediol <-> H+ + NADH + L-Lactaldehyde | cytosol | 1.1.1.77 | sp_P71017_P71017 | -
rxn15317_c0: (S)-Propane-1,2-diol:NAD+ oxidoreductase | NAD + (2S)-propane-1,2-diol <-> H+ + NADH + L-Lactaldehyde | cytosol | 1.1.1.77 | sp_P71017_P71017 | -
rxn02209_c0: (R)-Propane-1,2-diol:NAD+ oxidoreductase | NAD + (R)-1,2-Propanediol <-> H+ + NADH + D-Lactaldehyde | cytosol | 1.1.1.77 | sp_P71017_P71017 | -